Phenylalanine metabolism in Mannheimia haemolytica M42548
Subsystem of Path2Models BMID000000142234, a genome-scale metabolic model of Mannheimia haemolytica M42548. It holds 5 reactions and 3 genes.
The model assigns no subsystems; reactions are grouped by the KEGG pathway of their KEGG reaction, so a group may be only a fragment of its pathway. Arrows are two-way because the pipeline did not curate directions.

reaction | equation | compartment | EC | gene rule | PMID
L-Phenylalanine:2-oxoglutarate aminotransferase | 2-oxoglutarate + L-phenylalanine ⇌ keto-phenylpyruvate + L-glutamate | intracellular | 2.6.1.1, 2.6.1.24, 2.6.1.42, 2.6.1.5, 2.6.1.57, 2.6.1.58, 2.6.1.60, 2.6.1.7, 2.6.1.9 | MHH_c01290 or MHH_c21920 | -
L-phenylalanine:NAD+ oxidoreductase (deaminating) | H2O + NAD(+) + L-phenylalanine ⇌ H(+) + NADH(2-) + NH4(+) + keto-phenylpyruvate | intracellular | 1.4.1.20, 1.4.1.9 | MHH_c01290 or MHH_c21920 | -
acetaldehyde:NAD+ oxidoreductase (CoA-acetylating) | H(+) + NADH(2-) + acetyl-CoA(4-) ⇌ CoA + acetaldehyde + NAD(+) | intracellular | 1.2.1.10 | MHH_c26180 | -
L-Phenylalanine:oxygen oxidoreductase (deaminating) | H2O + dioxygen + L-phenylalanine ⇌ NH4(+) + keto-phenylpyruvate + hydrogen peroxide | intracellular | 1.4.3.2 | MHH_c01290 or MHH_c21920 | -
L-phenylalanine:pyruvate aminotransferase | pyruvate + L-phenylalanine ⇌ keto-phenylpyruvate + L-alanine zwitterion | intracellular | 2.6.1.58 | MHH_c01290 or MHH_c21920 | -

Genes: MHH_c01290, MHH_c21920, MHH_c26180